Amino sugar and nucleotide sugar metabolism - Labrenzia sp. CP4
KEGG pathway lap00520
Organism: Labrenzia sp. CP4 (Prokaryotes > Bacteria > Alphaproteobacteria > Labrenzia)
The steps and any description are KEGG's general ones. This genome's genes are matched to them by orthology.
Only part of this genome's gene assignments is listed here.
Class: Metabolism > Glycan biosynthesis and metabolism

## UDP-MurNAc biosynthesis, Fru-6P => UDP-MurNAc (module M00995, complete in this genome)
Step 1: D-Fructose 6-phosphate => D-Glucosamine 6-phosphate. L-Glutamine + D-Fructose 6-phosphate <=> L-Glutamate + D-Glucosamine 6-phosphate (R00768, EC 2.6.1.16). Catalysed by glutamine---fructose-6-phosphate transaminase (isomerizing): ACP90_14310, ACP90_15395.
Step 2: D-Glucosamine 6-phosphate <=> alpha-D-Glucosamine 1-phosphate. alpha-D-Glucosamine 1-phosphate <=> D-Glucosamine 6-phosphate (R02060, EC 5.4.2.10). Catalysed by phosphoglucosamine mutase: glmM (ACP90_04905).
Step 3: alpha-D-Glucosamine 1-phosphate => N-Acetyl-alpha-D-glucosamine 1-phosphate. Acetyl-CoA + alpha-D-Glucosamine 1-phosphate <=> CoA + N-Acetyl-alpha-D-glucosamine 1-phosphate (R05332, EC 2.3.1.157). Catalysed by bifunctional UDP-N-acetylglucosamine pyrophosphorylase / glucosamine-1-phosphate N-acetyltransferase: glmU (ACP90_14305).
Step 4: N-Acetyl-alpha-D-glucosamine 1-phosphate => UDP-N-acetyl-alpha-D-glucosamine. UTP + N-Acetyl-alpha-D-glucosamine 1-phosphate <=> Diphosphate + UDP-N-acetyl-alpha-D-glucosamine (R00416, EC 2.7.7.23). Catalysed by bifunctional UDP-N-acetylglucosamine pyrophosphorylase / glucosamine-1-phosphate N-acetyltransferase: glmU.
Step 5: UDP-N-acetyl-alpha-D-glucosamine => UDP-N-acetyl-3-(1-carboxyvinyl)-D-glucosamine. Phosphoenolpyruvate + UDP-N-acetyl-alpha-D-glucosamine <=> UDP-N-acetyl-3-(1-carboxyvinyl)-D-glucosamine + Orthophosphate (R00660, EC 2.5.1.7). Catalysed by UDP-N-acetylglucosamine 1-carboxyvinyltransferase: ACP90_20355.
Step 6: UDP-N-acetyl-3-(1-carboxyvinyl)-D-glucosamine => UDP-N-acetylmuramate. UDP-N-acetylmuramate + NAD+ <=> UDP-N-acetyl-3-(1-carboxyvinyl)-D-glucosamine + NADH + H+ (R03191, EC 1.3.1.98). Catalysed by UDP-N-acetylmuramate dehydrogenase: ACP90_09300. Alternatively: UDP-N-acetylmuramate + NADP+ <=> UDP-N-acetyl-3-(1-carboxyvinyl)-D-glucosamine + NADPH + H+ (R03192, EC 1.3.1.98). Catalysed by UDP-N-acetylmuramate dehydrogenase: ACP90_09300.

## UDP-Glc biosynthesis, Glc => UDP-Glc (module M00549, complete in this genome)
Step 1: alpha-D-Glucose => alpha-D-Glucose 6-phosphate. ATP + alpha-D-Glucose <=> ADP + alpha-D-Glucose 6-phosphate (R01786, EC 2.7.1.2). Catalysed by glucokinase: ACP90_24520, ACP90_27105.
Step 2: alpha-D-Glucose 6-phosphate <=> D-Glucose 1-phosphate. D-Glucose 1-phosphate <=> alpha-D-Glucose 6-phosphate (R00959, EC 5.4.2.2). Catalysed by phosphomannomutase / phosphoglucomutase: ACP90_24415.
Step 3: D-Glucose 1-phosphate <=> UDP-glucose. UTP + D-Glucose 1-phosphate <=> Diphosphate + UDP-glucose (R00289, EC 2.7.7.9). Catalysed by UTP--glucose-1-phosphate uridylyltransferase: ACP90_14790.

## GDP-Man biosynthesis, Fru-6P => GDP-Man (module M01000, complete in this genome)
Step 1: D-Fructose 6-phosphate <=> D-Mannose 6-phosphate. D-Mannose 6-phosphate <=> D-Fructose 6-phosphate (R00772, EC 5.3.1.8). Catalysed by mannose-1-phosphate guanylyltransferase / mannose-6-phosphate isomerase: cpsB (ACP90_17365); mannose-6-phosphate isomerase: ACP90_16180.
Step 2: D-Mannose 6-phosphate <=> D-Mannose 1-phosphate (R01818, EC 5.4.2.8). Catalysed by phosphomannomutase / phosphoglucomutase: ACP90_24415.
Step 3: D-Mannose 1-phosphate <=> GDP-mannose. GTP + D-Mannose 1-phosphate <=> Diphosphate + GDP-mannose (R00885, EC 2.7.7.13). Catalysed by mannose-1-phosphate guanylyltransferase / mannose-6-phosphate isomerase: cpsB.

## UDP-GlcA/GalA biosynthesis, UDP-Glc => UDP-GlcA => UDP-GalA (module M00999, complete in this genome)
Step 1: UDP-glucose => UDP-glucuronate. UDP-glucose + H2O + 2 NAD+ <=> UDP-glucuronate + 2 NADH + 2 H+ (R00286, EC 1.1.1.22). Catalysed by UDPglucose 6-dehydrogenase: ACP90_21410.
Step 2: UDP-glucuronate <=> UDP-D-galacturonate (R01385, EC 5.1.3.6). Catalysed by UDP-glucuronate 4-epimerase: ACP90_19640.

## UDP-MurNAc biosynthesis, anhMurNAc => UDP-MurNAc (module M00996, partly present)
Step 1: 1,6-Anhydro-N-acetyl-beta-muramate => N-Acetylmuramic acid 6-phosphate. ATP + 1,6-Anhydro-N-acetyl-beta-muramate + H2O <=> ADP + N-Acetylmuramic acid 6-phosphate (R12755, EC 2.7.1.170). Catalysed by anhydro-N-acetylmuramic acid kinase: ACP90_24020.
Step 2: N-Acetylmuramic acid 6-phosphate => N-Acetylmuramate. Reaction R11785.
Step 3: N-Acetylmuramate => N-Acetylmuramic acid alpha-1-phosphate. N-Acetylmuramate + ATP <=> N-Acetylmuramic acid alpha-1-phosphate + ADP (R11024, EC 2.7.1.221). Catalysed by N-acetylmuramate 1-kinase: ACP90_25440.
Step 4: N-Acetylmuramic acid alpha-1-phosphate => UDP-N-acetylmuramate. N-Acetylmuramic acid alpha-1-phosphate + UTP <=> UDP-N-acetylmuramate + Diphosphate (R11025, EC 2.7.7.99). Catalysed by N-acetyl-alpha-D-muramate 1-phosphate uridylyltransferase: ACP90_25435.

## Further reactions
UDP-glucose <=> UDP-alpha-D-galactose (R00291, EC 5.1.3.2). Catalysed by UDP-glucose 4-epimerase: ACP90_02235, ACP90_06260, ACP90_06935, ACP90_12955.
N-Acetyl-D-glucosamine 6-phosphate => D-Glucosamine 6-phosphate. N-Acetyl-D-glucosamine 6-phosphate + H2O <=> D-Glucosamine 6-phosphate + Acetate (R02059, EC 3.5.1.25). Catalysed by N-acetylglucosamine-6-phosphate deacetylase: ACP90_15390.
N-Acetyl-D-glucosamine => N-Acetyl-D-glucosamine 6-phosphate. Protein N(pi)-phospho-L-histidine + N-Acetyl-D-glucosamine <=> Protein histidine + N-Acetyl-D-glucosamine 6-phosphate (R05199, EC 2.7.1.193). Catalysed by sugar PTS system EIIA component: ACP90_15860.
N-Acetyl-D-glucosamine => N-Acetyl-alpha-D-glucosamine 1-phosphate. N-Acetyl-D-glucosamine + ATP <=> N-Acetyl-alpha-D-glucosamine 1-phosphate + ADP (R08968, EC 2.7.1.162, 2.7.1.-). Catalysed by N-acetylmuramate 1-kinase: ACP90_25440.
Chitobiose => N-Acetyl-D-glucosamine. Chitobiose + H2O <=> 2 N-Acetyl-D-glucosamine (R00022, EC 3.2.1.52). Catalysed by beta-N-acetylhexosaminidase: ACP90_15165; hexosaminidase: ACP90_15475.
N-Acetylmuramic acid 6-phosphate <=> N-Acetyl-D-glucosamine 6-phosphate. (R)-Lactate + N-Acetyl-D-glucosamine 6-phosphate <=> N-Acetylmuramic acid 6-phosphate + H2O (R08555, EC 4.2.1.126). Catalysed by N-acetylmuramic acid 6-phosphate etherase: ACP90_15405.
N-Acetylmuramate => N-Acetylmuramic acid 6-phosphate. N-Acetylmuramate + Protein N(pi)-phospho-L-histidine <=> N-Acetylmuramic acid 6-phosphate + Protein histidine (R08559, EC 2.7.1.192). Catalysed by sugar PTS system EIIA component: ACP90_15860.
alpha-D-Glucose 6-phosphate <=> beta-D-Fructose 6-phosphate (R02740, EC 5.3.1.9). Catalysed by glucose-6-phosphate isomerase: ACP90_09890.
alpha-D-Glucose 6-phosphate <=> D-Fructose 6-phosphate (R13199, EC 5.3.1.9). Catalysed by glucose-6-phosphate isomerase: ACP90_09890.
D-Glucose 1-phosphate => dTDP-glucose. dTTP + D-Glucose 1-phosphate <=> Diphosphate + dTDP-glucose (R02328, EC 2.7.7.24). Catalysed by glucose-1-phosphate thymidylyltransferase: ACP90_06845, ACP90_17865.
UDP-glucose => UDP-6-sulfoquinovose. UDP-glucose + Sulfite <=> UDP-6-sulfoquinovose + H2O (R05775, EC 3.13.1.1). Catalysed by UDP-sulfoquinovose synthase: ACP90_12945.
1,4-beta-D-Xylan => D-Xylose. D-Xylose + 1,4-beta-D-Xylan <=> 1,4-beta-D-Xylan + H2O (R01433, EC 3.2.1.37). Catalysed by xylan 1,4-beta-xylosidase: ACP90_27070.
D-Mannose => D-Mannose 6-phosphate. Protein N(pi)-phospho-L-histidine + D-Mannose <=> Protein histidine + D-Mannose 6-phosphate (R02630, EC 2.7.1.191). Catalysed by mannose PTS system EIIA component: ACP90_25465.
D-Fructose => D-Fructose 6-phosphate. ATP + D-Fructose <=> ADP + D-Fructose 6-phosphate (R00760, EC 2.7.1.4). Catalysed by fructokinase: ACP90_09930, ACP90_16635.
D-Glucose => alpha-D-Glucose 6-phosphate. Protein N(pi)-phospho-L-histidine + D-Glucose <=> Protein histidine + alpha-D-Glucose 6-phosphate (R02738, EC 2.7.1.199). Catalysed by sugar PTS system EIIA component: ACP90_15860.

## Modules complete in this genome
UDP-Glc biosynthesis, Glc => UDP-Glc (M00549)
UDP-GlcNAc biosynthesis, prokaryotes, Fru-6P => UDP-GlcNAc (M00909)
UDP-MurNAc biosynthesis, Fru-6P => UDP-MurNAc (M00995)
UDP-GlcA/GalA biosynthesis, UDP-Glc => UDP-GlcA => UDP-GalA (M00999)
GDP-Man biosynthesis, Fru-6P => GDP-Man (M01000)
